One subsystem of Path2Models BMID000000141573, a genome-scale metabolic model of Burkholderia mallei (strain ATCC 23344): 23 reactions and 16 genes.
The model assigns no subsystems; reactions are grouped by the KEGG pathway of their KEGG reaction, so a group may be only a fragment of its pathway. Arrows are two-way because the pipeline did not curate directions.

1. S-adenosyl-L-methionine:3-(all-trans-octaprenyl)benzene-1,2-diol 2-O-methyltransferase, EC 2.1.1.222, 2.1.1.64
   H(+) + 2-methoxy-6-(all-trans-octaprenyl)phenol + S-adenosyl-L-homocysteine <-> S-adenosyl-L-methionine + 3-(all-trans-octaprenyl)benzene-1,2-diol  (intracellular)
   Genes: BMA0437
   KEGG R04988

2. R04987, EC 1.14.13.-
   3-(all-trans-octaprenyl)benzene-1,2-diol + H2O + NADP(+) <-> H(+) + 2-octaprenylphenol + dioxygen + NADPH  (intracellular)
   Genes: BMA0189
   KEGG R04987

3. 3-octaprenyl-4-hydroxybenzoate carboxy-lyase, EC 4.1.1.-
   H(+) + 4-hydroxy-3-octaprenylbenzoate <-> CO(2) + 2-octaprenylphenol  (intracellular)
   Genes: BMA2151 or BMAA0501
   KEGG R04986

4. 4-hydroxy-3-polyprenylbenzoate carboxy-lyase, EC 4.1.1.-
   H(+) + 4-Hydroxy-3-polyprenylbenzoate <-> CO(2) + 2-Polyprenylphenol  (intracellular)
   Genes: BMA2151 or BMAA0501
   KEGG R04985

5. 2-polyprenylphenol,NADPH:oxygen oxidoreductase (6-hydroxylating)
   H2O + NADP(+) + 2-Polyprenyl-6-hydroxyphenol <-> H(+) + dioxygen + 2-Polyprenylphenol + NADPH  (intracellular)
   Genes: BMA0189
   KEGG R08768

6. 4-Hydroxyphenylpyruvate:oxygen oxidoreductase (hydroxylating,decarboxylating), EC 1.13.11.27
   CO(2) + homogentisate <-> 3-(4-hydroxyphenyl)pyruvate + dioxygen  (intracellular)
   Genes: BMA2582 or BMAA0848
   KEGG R02521

7. L-tyrosine:2-oxoglutarate aminotransferase, EC 2.6.1.1, 2.6.1.5, 2.6.1.57, 2.6.1.9
   2-oxoglutarate + L-tyrosine zwitterion <-> 3-(4-hydroxyphenyl)pyruvate + L-glutamate  (intracellular)
   Genes: BMA2713 or BMA3123 or BMAA0667 or BMAA0879
   KEGG R00734

8. R08775, EC 1.14.13.-
   H2O + NADP(+) + 2-Polyprenyl-3-methyl-5-hydroxy-6-methoxy-1,4-benzoquinone <-> H(+) + dioxygen + NADPH + 2-Polyprenyl-3-methyl-6-methoxy-1,4-benzoquinone  (intracellular)
   Genes: BMA2561
   KEGG R08775

9. R08774, EC 2.1.1.201
   S-adenosyl-L-homocysteine + 2-Polyprenyl-3-methyl-6-methoxy-1,4-benzoquinone <-> S-adenosyl-L-methionine + 2-Polyprenyl-6-methoxy-1,4-benzoquinone  (intracellular)
   Genes: BMA0186
   KEGG R08774

10. R08773, EC 1.14.13.-
   H2O + 2-Polyprenyl-6-methoxy-1,4-benzoquinone <-> dioxygen + 2-Polyprenyl-6-methoxyphenol  (intracellular)
   Genes: BMA2359
   KEGG R08773

11. S-adenosyl-L-methionine:3-polyprenylcatechol 1-O-methyltransferase, EC 2.1.1.222
   H(+) + S-adenosyl-L-homocysteine + 2-Polyprenyl-6-methoxyphenol <-> S-adenosyl-L-methionine + 2-Polyprenyl-6-hydroxyphenol  (intracellular)
   Genes: BMA0437
   KEGG R08769

12. R08781, EC 2.1.1.114, 2.1.1.64
   S-adenosyl-L-homocysteine + Ubiquinone <-> S-adenosyl-L-methionine + 2-Polyprenyl-3-methyl-5-hydroxy-6-methoxy-1,4-benzoquinone  (intracellular)
   Genes: BMA0437
   KEGG R08781

13. R05614, EC 2.1.1.64
   H(+) + S-adenosyl-L-homocysteine + Ubiquinone-8 <-> S-adenosyl-L-methionine + 5-hydroxy-6-methoxy-3-methyl-2-octaprenyl-1,4-benzoquinone  (intracellular)
   Genes: BMA0437
   KEGG R05614

14. R06859, EC 2.1.1.163
   H(+) + Phylloquinone + S-adenosyl-L-homocysteine <-> S-adenosyl-L-methionine + demethylphylloquinone  (intracellular)
   Genes: BMA0186
   KEGG R06859

15. S-adenosyl-L-methione:demethylmenaquinone methyltransferase, EC 2.1.1.163
   H(+) + S-adenosyl-L-homocysteine + Menaquinone <-> S-adenosyl-L-methionine + 2-Demethylmenaquinone  (intracellular)
   Genes: BMA0186
   KEGG R04993

16. methyltransferase, EC 2.1.1.163, 2.1.1.201
   H(+) + S-adenosyl-L-homocysteine + 2-Octaprenyl-3-methyl-6-methoxy-1,4-benzoquinone <-> S-adenosyl-L-methionine + 6-methoxy-2-octaprenyl-1,4-benzoquinone  (intracellular)
   Genes: BMA0186
   KEGG R04990

17. R04989, EC 1.14.13.-
   2-methoxy-6-(all-trans-octaprenyl)phenol + dioxygen + NADPH <-> 6-methoxy-2-octaprenyl-1,4-benzoquinone + H2O + NADP(+)  (intracellular)
   Genes: BMA2359
   KEGG R04989

18. R04984, EC 1.14.13.-
   H(+) + H2O + NADP(+) + 2-Hexaprenyl-3-methyl-5-hydroxy-6-methoxy-1,4-benzoquinone <-> H(+) + dioxygen + NADPH + 2-Hexaprenyl-3-methyl-6-methoxy-1,4-benzoquinone  (intracellular)
   Genes: BMA2561
   KEGG R04984

19. NADH:menaquinone oxidoreductase, EC 1.6.5.2
   H(+) + NADH(2-) + Menaquinone <-> NAD(+) + Menaquinol  (intracellular)
   Genes: BMAA1893
   KEGG R02964

20. NADH:phylloquinone oxidoreductase, EC 1.6.5.2
   H(+) + NADH(2-) + Phylloquinone <-> phyllohydroquinone + NAD(+)  (intracellular)
   Genes: BMAA1893
   KEGG R03816

21. chorismate pyruvate-lyase (4-hydroxybenzoate-forming), EC 4.1.3.40
   4-hydroxybenzoate + pyruvate <-> chorismate(2-)  (intracellular)
   Genes: BMA1946
   KEGG R01302

22. Polyisopentenylpyrolinate:4-hydroxybenzoate nonaprenyltransferase, EC 2.5.1.-, 2.5.1.39
   H(+) + diphosphate(3-) + 4-Hydroxy-3-polyprenylbenzoate <-> 4-hydroxybenzoate + all-trans-Polyprenyl diphosphate  (intracellular)
   Genes: BMA2396
   KEGG R05000

23. all-trans-octaprenyl-diphosphate:4-hydroxybenzoate 3-octaprenyltransferase, EC 2.5.1.-, 2.5.1.39
   4-hydroxybenzoate + all-trans-Octaprenyl diphosphate <-> diphosphate(3-) + 4-hydroxy-3-octaprenylbenzoate  (intracellular)
   Genes: BMA2396
   KEGG R05615

Subsystem: Ubiquinone and other terpenoid-quinone biosynthesis